A KEGG organism pathway
Organism: Micavibrio aeruginosavorus EPB (Prokaryotes > Bacteria > Bdellovibrionota > Micavibrio)
The steps and any description are KEGG's general ones. This genome's genes are matched to them by orthology.
Only part of this genome's gene assignments is listed here.

[Genes]
* A11S_2203: Ribonuclease III [K03685; EC 3.1.26.3]

Name of this pathway: Ribosome biogenesis in eukaryotes - Micavibrio aeruginosavorus EPB
KEGG pathway man03008
Class: Genetic Information Processing > Translation
